workspaceWorkingMsiModel25Aug (franciscozorrilla/Chalmers-iGEM2018): Aminoacyl-tRNA biosynthesis
Organism: an organism or community that the file does not name
20 reactions.

reaction | equation | compartment | EC | gene rule | PMID
HMR_5130 | m01371c + m03081c + m03101c -> m01334c + m02421c + m02759c | several | 6.1.1.1 | - | -
HMR_5131 | m01307c + m01371c + m03063c -> m01334c + m02335c + m02759c | several | 6.1.1.7 | - | -
HMR_5132 | m01365c + m01371c + m03064c -> m01334c + m02340c + m02759c | several | 6.1.1.19 | - | -
HMR_5133 | m01369c + m01371c + m03065c -> m01334c + m02341c + m02759c | several | 6.1.1.22 | - | -
HMR_5134 | m01370c + m01371c + m03066c -> m01334c + m02342c + m02759c | several | 6.1.1.12 | - | -
HMR_5135 | m01371c + m01628c + m03067c -> m01334c + m02351c + m02759c | several | 6.1.1.16 | - | -
HMR_5136 | m01371c + m01975c + m03068c -> m01334c + m02376c + m02759c | several | 6.1.1.18 | - | -
HMR_5137 | m01371c + m01974c + m03069c -> m01334c + m02377c + m02759c | several | 6.1.1.17 | - | -
HMR_5138 | m01371c + m01986c + m03070c -> m01334c + m02006c + m02759c | several | 6.1.1.14 | - | -
HMR_5139 | m01371c + m02125c + m03071c -> m01334c + m02380c + m02759c | several | 6.1.1.21 | - | -
HMR_5140 | m01371c + m02184c + m03072c -> m01334c + m02401c + m02759c | several | 6.1.1.5 | - | -
HMR_5141 | m01371c + m02360c + m03073c -> m01334c + m02404c + m02759c | several | 6.1.1.4 | - | -
HMR_5142 | m01371c + m02426c + m03074c -> m01334c + m02405c + m02759c | several | 6.1.1.6 | - | -
HMR_5143 | m01371c + m02471c + m03075c -> m01334c + m02408c + m02759c | several | 6.1.1.10 | - | -
HMR_5145 | m01371c + m02724c + m03076c -> m01334c + m02412c + m02759c | several | 6.1.1.20 | - | -
HMR_5146 | m01371c + m02770c + m03077c -> m01334c + m02415c + m02759c | several | 6.1.1.15 | - | -
HMR_5147 | m01371c + m02896c + m03078c -> m01334c + m02416c + m02759c | several | 6.1.1.11 | - | -
HMR_5148 | m01371c + m02993c + m03079c -> m01334c + m02419c + m02759c | several | 6.1.1.3 | - | -
HMR_5149 | m01371c + m03080c + m03089c -> m01334c + m02420c + m02759c | several | 6.1.1.2 | - | -
HMR_5150 | m01371c + m03082c + m03135c -> m01334c + m02423c + m02759c | several | 6.1.1.9 | - | -